Microbial metabolism in diverse environments - Hydrogenophaga taeniospiralis (part 2 of 3)
KEGG pathway htn01120
Organism: Hydrogenophaga taeniospiralis (Prokaryotes > Bacteria > Betaproteobacteria > Hydrogenophaga)
The steps and any description are KEGG's general ones. This genome's genes are matched to them by orthology.

Further reactions:
* trans-Cinnamate <=> cis-3-(3-Carboxyethenyl)-3,5-cyclohexadiene-1,2-diol. trans-Cinnamate + Oxygen + NADH + H+ <=> cis-3-(3-Carboxyethenyl)-3,5-cyclohexadiene-1,2-diol + NAD+ (R06783, EC 1.14.12.19). Catalysed by 3-phenylpropionate/trans-cinnamate dioxygenase ferredoxin reductase component: KI616_18065; 3-phenylpropionate/trans-cinnamate dioxygenase ferredoxin component: KI616_20595.
* trans-3-Hydroxycinnamate <=> trans-2,3-Dihydroxycinnamate. trans-3-Hydroxycinnamate + Oxygen + NADH + H+ <=> trans-2,3-Dihydroxycinnamate + H2O + NAD+ (R06787, EC 1.14.13.127). Catalysed by 3-(3-hydroxy-phenyl)propionate hydroxylase: KI616_05710, KI616_11670, KI616_22730.
* p-Tolualdehyde <=> Toluate. p-Tolualdehyde + NADP+ + H2O <=> Toluate + NADPH + H+ (R05289, EC 1.2.1.28). Catalysed by benzaldehyde dehydrogenase (NAD): KI616_02470, KI616_20700, KI616_24720.
* 2-Methylbenzaldehyde <=> o-Toluate. 2-Methylbenzaldehyde + NADP+ + H2O <=> o-Toluate + NADPH + H+ (R05663, EC 1.2.1.28). Catalysed by benzaldehyde dehydrogenase (NAD): KI616_02470, KI616_20700, KI616_24720.
* 3-Methylbenzaldehyde <=> m-Methylbenzoate. 3-Methylbenzaldehyde + NADP+ + H2O <=> m-Methylbenzoate + NADPH + H+ (R05664, EC 1.2.1.28). Catalysed by benzaldehyde dehydrogenase (NAD): KI616_02470, KI616_20700, KI616_24720.
* Acetate <=> Acetyl-CoA. ATP + Acetate + CoA <=> AMP + Diphosphate + Acetyl-CoA (R00235, EC 6.2.1.1). Catalysed by acetyl-CoA synthetase: KI616_08210, acs (KI616_10900), acsA (KI616_14255).
* 10-Formyltetrahydrofolate <=> 5,10-Methenyltetrahydrofolate. 5,10-Methenyltetrahydrofolate + H2O <=> 10-Formyltetrahydrofolate + H+ (R01655, EC 3.5.4.9). Catalysed by methylenetetrahydrofolate dehydrogenase (NADP+) / methenyltetrahydrofolate cyclohydrolase: folD (KI616_05465), folD (KI616_11385).
* 5,10-Methenyltetrahydrofolate <=> 5,10-Methylenetetrahydrofolate. 5,10-Methylenetetrahydrofolate + NADP+ <=> 5,10-Methenyltetrahydrofolate + NADPH (R01220, EC 1.5.1.5). Catalysed by methylenetetrahydrofolate dehydrogenase (NADP+) / methenyltetrahydrofolate cyclohydrolase: folD.
* 5,10-Methylenetetrahydrofolate <=> 5-Methyltetrahydrofolate. 5-Methyltetrahydrofolate + NAD+ <=> 5,10-Methylenetetrahydrofolate + NADH + H+ (R07168, EC 1.5.1.54). Catalysed by methylenetetrahydrofolate reductase (NADH): metF (KI616_04045).
* 5-Aminopentanal <=> 5-Aminopentanoate. 5-Aminopentanal + NAD+ + H2O <=> 5-Aminopentanoate + NADH + H+ (R12215, EC 1.2.1.19). Catalysed by aminobutyraldehyde dehydrogenase: KI616_10270.
* Naphthalene <=> cis-1,2-Dihydronaphthalene-1,2-diol. Naphthalene + Oxygen + NADH + H+ <=> cis-1,2-Dihydronaphthalene-1,2-diol + NAD+ (R02968, EC 1.14.12.12). Catalysed by naphthalene 1,2-dioxygenase ferredoxin component: KI616_03145.
* 2,5-Dihydroxypyridine <=> N-Formylmaleamic acid. 2,5-Dihydroxypyridine + Oxygen <=> N-Formylmaleamic acid (R09125, EC 1.13.11.9). Catalysed by 2,5-dihydroxypyridine 5,6-dioxygenase: KI616_00800.
* Maleic acid <=> Fumarate (R01087, EC 5.2.1.1). Catalysed by maleate isomerase: KI616_00220.
* (2R)-3-Sulfolactate <=> 3-Sulfopyruvate. (2R)-3-Sulfolactate + NAD+ <=> 3-Sulfopyruvate + NADH + H+ (R07136, EC 1.1.1.37). Catalysed by malate dehydrogenase: KI616_19815.
* D-Glyceraldehyde <=> D-Glycerate. D-Glyceraldehyde + H2O + Oxidized ferredoxin <=> D-Glycerate + H+ + Reduced ferredoxin (R08571, EC 1.2.7.5). Catalysed by aldehyde:ferredoxin oxidoreductase: KI616_09275.
* L-Aspartate <=> 4-Phospho-L-aspartate. ATP + L-Aspartate <=> ADP + 4-Phospho-L-aspartate (R00480, EC 2.7.2.4). Catalysed by aspartate kinase: KI616_10655.
* 4-Phospho-L-aspartate <=> L-Aspartate 4-semialdehyde. L-Aspartate 4-semialdehyde + Orthophosphate + NADP+ <=> 4-Phospho-L-aspartate + NADPH + H+ (R02291, EC 1.2.1.11). Catalysed by aspartate-semialdehyde dehydrogenase: asd (KI616_19880).
* 2-Hydroxycyclohexane-1-carbonyl-CoA <=> 2-Oxocyclohexane-1-carbonyl-CoA. 2-Hydroxycyclohexane-1-carbonyl-CoA + NAD+ <=> 2-Oxocyclohexane-1-carbonyl-CoA + NADH + H+ (R05582, EC 1.1.1.-). Catalysed by 2-hydroxycyclohexanecarboxyl-CoA dehydrogenase: KI616_05355.
* 3-Oxopropanoate <=> Acetyl-CoA. 3-Oxopropanoate + CoA + NAD+ <=> Acetyl-CoA + CO2 + NADH + H+ (R00705, EC 1.2.1.18, 1.2.1.27). Catalysed by malonate-semialdehyde dehydrogenase (acetylating) / methylmalonate-semialdehyde dehydrogenase: KI616_25495.
* 3-Oxopropanoate <=> Acetyl-CoA. 3-Oxopropanoate + CoA + NADP+ <=> Acetyl-CoA + CO2 + NADPH + H+ (R00706, EC 1.2.1.18). Catalysed by malonate-semialdehyde dehydrogenase (acetylating) / methylmalonate-semialdehyde dehydrogenase: KI616_25495.
* D-Fructose 6-phosphate <=> D-Fructose 1,6-bisphosphate. ATP + D-Fructose 6-phosphate <=> ADP + D-Fructose 1,6-bisphosphate (R00756, EC 2.7.1.11). Catalysed by 6-phosphofructokinase 2: KI616_26545; ATP-dependent phosphofructokinase / diphosphate-dependent phosphofructokinase: KI616_22650.
* (S)-Malate <=> Pyruvate + CO2. (S)-Malate + NADP+ <=> Pyruvate + CO2 + NADPH + H+ (R00216, EC 1.1.1.40). Catalysed by malate dehydrogenase (oxaloacetate-decarboxylating)(NADP+): KI616_21385, KI616_26640.
* Nitrate <=> Nitrite. Nitrate + Hydroquinone <=> Nitrite + Quinone + H2O (R09497, EC 1.7.5.1). Catalysed by nitrate reductase / nitrite oxidoreductase, alpha subunit: KI616_25675; nitrate reductase / nitrite oxidoreductase, beta subunit: narH; nitrate reductase gamma subunit: narI.
* Thiosulfate <=> Sulfate. Thiosulfate + 5 H2O + 8 Ferricytochrome c <=> 2 Sulfate + 8 Ferrocytochrome c + 10 H+ (R10151). Catalysed by L-cysteine S-thiosulfotransferase: soxA (KI616_20160); L-cysteine S-thiosulfotransferase: soxX (KI616_20155); S-sulfosulfanyl-L-cysteine sulfohydrolase: soxB (KI616_20150); sulfane dehydrogenase subunit SoxC: soxC (KI616_20185); sulfur-oxidizing protein SoxY: KI616_09115, soxY (KI616_20170); sulfur-oxidizing protein SoxZ: soxZ (KI616_20165); S-disulfanyl-L-cysteine oxidoreductase SoxD: KI616_20180.
* Anthranilate <=> Catechol. Anthranilate + Oxygen + NADH + H+ <=> Catechol + Ammonia + CO2 + NAD+ (R00823, EC 1.14.12.1). Catalysed by anthranilate 1,2-dioxygenase large subunit: KI616_03585; anthranilate 1,2-dioxygenase small subunit: KI616_03580.
* Anthranilate <=> Catechol. Anthranilate + Oxygen + NADPH + H+ <=> Catechol + Ammonia + CO2 + NADP+ (R00825, EC 1.14.12.1). Catalysed by anthranilate 1,2-dioxygenase large subunit: KI616_03585; anthranilate 1,2-dioxygenase small subunit: KI616_03580.
* Salicylate <=> 2,5-Dihydroxybenzoate. Salicylate + NADH + Oxygen + H+ <=> 2,5-Dihydroxybenzoate + NAD+ + H2O (R07709, EC 1.14.13.172). Catalysed by naphthalene 1,2-dioxygenase ferredoxin component: KI616_03145; salicylate 5-hydroxylase large subunit: KI616_03135; salicylate 5-hydroxylase small subunit: KI616_03140.
* Salicylate <=> 2,5-Dihydroxybenzoate. Salicylate + NADPH + Oxygen + H+ <=> 2,5-Dihydroxybenzoate + NADP+ + H2O (R07710, EC 1.14.13.172). Catalysed by naphthalene 1,2-dioxygenase ferredoxin component: KI616_03145; salicylate 5-hydroxylase large subunit: KI616_03135; salicylate 5-hydroxylase small subunit: KI616_03140.
* Hydrogen sulfide <=> Sulfur. Hydrogen sulfide + 2 Ferricytochrome c <=> Sulfur + 2 Ferrocytochrome c + 2 H+ (R09499, EC 1.8.2.3). Catalysed by sulfide dehydrogenase [flavocytochrome c] flavoprotein chain: KI616_20200, KI616_23715, KI616_26775; cytochrome subunit of sulfide dehydrogenase: KI616_20195.
* (Z)-But-2-ene-1,2,3-tricarboxylate <=> (2S,3R)-3-Hydroxybutane-1,2,3-tricarboxylate. (2S,3R)-3-Hydroxybutane-1,2,3-tricarboxylate <=> (Z)-But-2-ene-1,2,3-tricarboxylate + H2O (R04425, EC 4.2.1.99). Catalysed by aconitate hydratase 2 / 2-methylisocitrate dehydratase: acnB; aconitate hydratase A / 2-methylisocitrate dehydratase: KI616_19755.
* Acetaldehyde <=> Acetate. Acetaldehyde + NAD+ + H2O <=> Acetate + NADH + H+ (R00710, EC 1.2.1.3). Catalysed by aldehyde dehydrogenase (NAD+): KI616_13900.
* Acetate <=> Acetyl-CoA. ATP + Acetate + CoA <=> ADP + Acetyl-CoA + Orthophosphate (R00229, EC 6.2.1.13). Catalysed by acetate---CoA ligase (ADP-forming): KI616_05320.
* Acetaldehyde <=> Acetate. Acetaldehyde + NADP+ + H2O <=> Acetate + NADPH + H+ (R00711, EC 1.2.1.-). Catalysed by aldehyde dehydrogenase: KI616_09075.
* Acetylene <=> Ethylene. Acetylene + Reduced ferredoxin + 2 H+ + ATP + H2O <=> Ethylene + Oxidized ferredoxin + ADP + Orthophosphate (R05496, EC 1.18.6.1). Catalysed by nitrogenase molybdenum-iron protein alpha chain: nifD (KI616_08045); nitrogenase iron protein NifH: nifH (KI616_08040); nitrogenase molybdenum-iron protein beta chain: nifK (KI616_08050).
* Glycolate <=> Glyoxylate. Glycolate + NADP+ <=> Glyoxylate + NADPH + H+ (R00465, EC 1.1.1.79). Catalysed by glyoxylate/hydroxypyruvate/2-ketogluconate reductase: KI616_17655; glyoxylate/hydroxypyruvate reductase: KI616_03955.
* Glycolate <=> Glyoxylate. Glycolate + Oxygen <=> Glyoxylate + Hydrogen peroxide (R00475, EC 1.1.3.15). Catalysed by glycolate dehydrogenase FAD-linked subunit: KI616_02935; glycolate dehydrogenase FAD-binding subunit: glcE (KI616_01165); glycolate dehydrogenase iron-sulfur subunit: glcF (KI616_01170).
* Glycolate <=> Glyoxylate. Glycolate + Acceptor <=> Glyoxylate + Reduced acceptor (R00476, EC 1.1.99.14). Catalysed by glycolate dehydrogenase FAD-linked subunit: KI616_02935; glycolate dehydrogenase FAD-binding subunit: glcE; glycolate dehydrogenase iron-sulfur subunit: glcF.
* Succinate <=> Succinyl-CoA. Succinyl-CoA + Acetate <=> Acetyl-CoA + Succinate (R10343, EC 2.8.3.18). Catalysed by succinyl-CoA:acetate CoA-transferase: KI616_23180.
* Fumarate + Acetoacetate <=> 4-Fumarylacetoacetate. Acetoacetate + Fumarate <=> 4-Fumarylacetoacetate + H2O (R01364, EC 3.7.1.2). Catalysed by fumarylacetoacetase: fahA (KI616_02405), fahA (KI616_07370); fumarylacetoacetate (FAA) hydrolase: KI616_03000.
* (S)-Malate <=> Glyoxylate. (S)-Malate + CoA <=> Acetyl-CoA + H2O + Glyoxylate (R00472, EC 2.3.3.9). Catalysed by malate synthase: KI616_24575.
* Pyruvate <=> Phosphoenolpyruvate. ATP + Pyruvate <=> ADP + Phosphoenolpyruvate (R00200, EC 2.7.1.40). Catalysed by pyruvate kinase: KI616_01140, pyk (KI616_11945), pyk (KI616_25520).
* Pyruvate <=> Acetyl-CoA. Pyruvate + CoA + NAD+ <=> Acetyl-CoA + CO2 + NADH + H+ (R00209, EC 1.2.1.104). Catalysed by pyruvate dehydrogenase E1 component subunit alpha: pdhA (KI616_14250); pyruvate dehydrogenase E1 component subunit beta: KI616_14245; pyruvate dehydrogenase E1 component: aceE (KI616_11400), mdeB (KI616_20710); dihydrolipoyl dehydrogenase: lpdA (KI616_11410), lpdA (KI616_11500); pyruvate dehydrogenase E2 component (dihydrolipoyllysine-residue acetyltransferase): aceF (KI616_11405), KI616_14240.
* Pyruvate + Succinate semialdehyde <=> 2,4-Dihydroxyhept-2-enedioate. Succinate semialdehyde + Pyruvate <=> 2,4-Dihydroxyhept-2-enedioate (R01647, EC 4.1.2.52). Catalysed by 4-hydroxy-2-oxoheptanedioate aldolase: hpaI (KI616_01875), KI616_07070.
* Succinate semialdehyde <=> Succinate. Succinate semialdehyde + NAD+ + H2O <=> Succinate + NADH + H+ (R00713, EC 1.2.1.16). Catalysed by succinate-semialdehyde dehydrogenase / glutarate-semialdehyde dehydrogenase: KI616_10215, KI616_13885.
* Succinate semialdehyde <=> Succinate. Succinate semialdehyde + NADP+ + H2O <=> Succinate + NADPH + H+ (R00714, EC 1.2.1.16, 1.2.1.79). Catalysed by succinate-semialdehyde dehydrogenase / glutarate-semialdehyde dehydrogenase: KI616_10215, KI616_13885.
* (S)-3-Hydroxybutanoyl-CoA <=> Acetoacetyl-CoA. (S)-3-Hydroxybutanoyl-CoA + NADP+ <=> Acetoacetyl-CoA + NADPH + H+ (R01976, EC 1.1.1.157). Catalysed by 3-hydroxybutyryl-CoA dehydrogenase: KI616_12490, KI616_12845, KI616_23735.
* Oxaloacetate <=> Phosphoenolpyruvate. GTP + Oxaloacetate <=> GDP + Phosphoenolpyruvate + CO2 (R00431, EC 4.1.1.32). Catalysed by phosphoenolpyruvate carboxykinase (GTP): KI616_00870.
* Oxaloacetate <=> Phosphoenolpyruvate. ITP + Oxaloacetate <=> IDP + Phosphoenolpyruvate + CO2 (R00726, EC 4.1.1.32). Catalysed by phosphoenolpyruvate carboxykinase (GTP): KI616_00870.
* L-Glutamate <=> L-Glutamine. 2 L-Glutamate + NADP+ <=> L-Glutamine + 2-Oxoglutarate + NADPH + H+ (R00114, EC 1.4.1.13). Catalysed by glutamate synthase (NADPH) large chain: KI616_06365; glutamate synthase (NADPH) small chain: KI616_06370.
* L-Glutamate <=> 2-Oxoglutarate. L-Glutamate + NAD+ + H2O <=> 2-Oxoglutarate + Ammonia + NADH + H+ (R00243, EC 1.4.1.3). Catalysed by glutamate dehydrogenase (NAD(P)+): KI616_18750.
* 2-Oxoglutarate <=> Succinyl-CoA. 2-Oxoglutarate + CoA + NAD+ <=> Succinyl-CoA + CO2 + NADH + H+ (R08549, EC 1.2.1.105). Catalysed by 2-oxoglutarate dehydrogenase E1 component: KI616_11490; dihydrolipoyl dehydrogenase: lpdA; 2-oxoglutarate dehydrogenase E2 component (dihydrolipoamide succinyltransferase): odhB (KI616_11495).
* 4-Aminobutanoate <=> Succinate semialdehyde. 4-Aminobutanoate + 2-Oxoglutarate <=> Succinate semialdehyde + L-Glutamate (R01648, EC 2.6.1.19). Catalysed by 4-aminobutyrate aminotransferase: gabT (KI616_00575); 5-aminovalerate/4-aminobutyrate aminotransferase: gabT.
* L-Glutamate <=> L-Glutamyl-tRNA(Glu). tRNA(Glu) + L-Glutamate + ATP <=> L-Glutamyl-tRNA(Glu) + Diphosphate + AMP (R05578, EC 6.1.1.17). Catalysed by glutamyl-tRNA synthetase: KI616_08310.
* L-Glutamyl-tRNA(Glu) <=> (S)-4-Amino-5-oxopentanoate. L-Glutamyl-tRNA(Glu) + NADPH + H+ <=> (S)-4-Amino-5-oxopentanoate + tRNA(Glu) + NADP+ (R04109, EC 1.2.1.70). Catalysed by glutamyl-tRNA reductase: hemA (KI616_06680).
* (S)-4-Amino-5-oxopentanoate <=> 5-Aminolevulinate. 5-Aminolevulinate <=> (S)-4-Amino-5-oxopentanoate (R02272, EC 5.4.3.8). Catalysed by glutamate-1-semialdehyde 2,1-aminomutase: hemL (KI616_04670), KI616_13510, KI616_16530, KI616_20930.
* 5-Aminolevulinate <=> Porphobilinogen. 2 5-Aminolevulinate <=> Porphobilinogen + 2 H2O (R00036, EC 4.2.1.24). Catalysed by porphobilinogen synthase: hemB (KI616_02090).
* Porphobilinogen <=> Hydroxymethylbilane. 4 Porphobilinogen + H2O <=> Hydroxymethylbilane + 4 Ammonia (R00084, EC 2.5.1.61). Catalysed by hydroxymethylbilane synthase: hemC (KI616_20095).
* Hydroxymethylbilane <=> Uroporphyrinogen III. Hydroxymethylbilane <=> Uroporphyrinogen III + H2O (R03165, EC 4.2.1.75). Catalysed by uroporphyrinogen III methyltransferase / synthase: KI616_20085.
* Uroporphyrinogen III <=> Precorrin 2. 2 S-Adenosyl-L-methionine + Uroporphyrinogen III <=> 2 S-Adenosyl-L-homocysteine + Precorrin 2 (R03194, EC 2.1.1.107). Catalysed by uroporphyrin-III C-methyltransferase / precorrin-2 dehydrogenase / sirohydrochlorin ferrochelatase: cobA (KI616_02560), cobA (KI616_18960); uroporphyrin-III C-methyltransferase: cobA (KI616_19080); uroporphyrinogen III methyltransferase / synthase: KI616_20085.
* Precorrin 2 <=> Sirohydrochlorin. Precorrin 2 + NAD+ <=> Sirohydrochlorin + NADH + H+ (R03947, EC 1.3.1.76). Catalysed by uroporphyrin-III C-methyltransferase / precorrin-2 dehydrogenase / sirohydrochlorin ferrochelatase: cobA.
* Isocitrate <=> Glyoxylate. Isocitrate <=> Succinate + Glyoxylate (R00479, EC 4.1.3.1). Catalysed by isocitrate/methylisocitrate lyase: aceA (KI616_11025).
* Isocitrate <=> 2-Oxoglutarate. Isocitrate + NAD+ <=> 2-Oxoglutarate + CO2 + NADH + H+ (R00709, EC 1.1.1.41). Catalysed by isocitrate dehydrogenase (NAD+): KI616_01410.
* 3-Phospho-D-glycerate <=> 3-Phosphonooxypyruvate. 3-Phospho-D-glycerate + NAD+ <=> 3-Phosphonooxypyruvate + NADH + H+ (R01513, EC 1.1.1.95). Catalysed by D-3-phosphoglycerate dehydrogenase / 2-oxoglutarate reductase: KI616_12500, serA (KI616_19020).
* Glycerone phosphate <=> Methylglyoxal. Glycerone phosphate <=> Methylglyoxal + Orthophosphate (R01016, EC 4.2.3.3). Catalysed by methylglyoxal synthase: KI616_16965.
* D-Fructose 6-phosphate <=> D-Fructose 1,6-bisphosphate. Diphosphate + D-Fructose 6-phosphate <=> Orthophosphate + D-Fructose 1,6-bisphosphate (R00764, EC 2.7.1.90). Catalysed by ATP-dependent phosphofructokinase / diphosphate-dependent phosphofructokinase: KI616_22650.
* D-Ribose 5-phosphate <=> 5-Phospho-alpha-D-ribose 1-diphosphate. ATP + D-Ribose 5-phosphate <=> AMP + 5-Phospho-alpha-D-ribose 1-diphosphate (R01049, EC 2.7.6.1). Catalysed by ribose-phosphate pyrophosphokinase: KI616_07450, KI616_14260.
* D-Lysine <=> 6-Amino-2-oxohexanoate. D-Lysine + 2-Oxo acid <=> 6-Amino-2-oxohexanoate + D-Amino acid (R02851, EC 2.6.1.21). Catalysed by D-alanine transaminase: KI616_02295.
* L-Serine <=> O-Acetyl-L-serine. L-Serine + Acetyl-CoA <=> O-Acetyl-L-serine + CoA (R00586, EC 2.3.1.30). Catalysed by serine O-acetyltransferase: cysE (KI616_07785), cysE (KI616_19150).
* Hydrogen sulfide + O-Acetyl-L-serine <=> Acetate + L-Cysteine. O-Acetyl-L-serine + Hydrogen sulfide <=> L-Cysteine + Acetate (R00897, EC 2.5.1.47). Catalysed by cysteine synthase: cysK (KI616_13475), KI616_18460.
* L-Serine <=> 5,10-Methylenetetrahydromethanopterin. L-Serine + 5,6,7,8-Tetrahydromethanopterin <=> 5,10-Methylenetetrahydromethanopterin + Glycine + H2O (R09099, EC 2.1.2.1). Catalysed by glycine hydroxymethyltransferase: KI616_10585.
* 2-Phospho-D-glycerate <=> 3-Phospho-D-glycerate (R01518, EC 5.4.2.11). Catalysed by 2,3-bisphosphoglycerate-dependent phosphoglycerate mutase: gpmA (KI616_06920); 2,3-bisphosphoglycerate-dependent phosphoglycerate mutase: KI616_23050.
* alpha-D-Glucose 6-phosphate <=> beta-D-Fructose 6-phosphate (R02740, EC 5.3.1.9). Catalysed by glucose-6-phosphate isomerase: pgi.
* 4-Maleylacetoacetate <=> 4-Fumarylacetoacetate (R03181, EC 5.2.1.2). Catalysed by maleylacetoacetate isomerase: maiA (KI616_14215).
* 2,5-Dihydroxybenzoate <=> Maleylpyruvate. 2,5-Dihydroxybenzoate + Oxygen <=> Maleylpyruvate (R02656, EC 1.13.11.4). Catalysed by gentisate 1,2-dioxygenase: KI616_25610.
* 3-Fumarylpyruvate <=> Fumarate + Pyruvate. 3-Fumarylpyruvate + H2O <=> Fumarate + Pyruvate (R01085, EC 3.7.1.20). Catalysed by fumarylpyruvate hydrolase: KI616_14290, KI616_25615.
* 4-Hydroxybenzoate <=> Phenol. 4-Hydroxybenzoate <=> Phenol + CO2 (R01238, EC 4.1.1.61). Catalysed by flavin prenyltransferase: KI616_25740.
* Phenol <=> Catechol. Phenol + Oxygen + NADPH + H+ <=> Catechol + NADP+ + H2O (R00815, EC 1.14.13.7). Catalysed by phenol 2-monooxygenase (NADPH): KI616_00115.
* 3,4-Dihydroxybenzoate <=> 3-Carboxy-cis,cis-muconate. 3,4-Dihydroxybenzoate + Oxygen <=> 3-Carboxy-cis,cis-muconate (R01631, EC 1.13.11.3). Catalysed by protocatechuate 3,4-dioxygenase, beta subunit: KI616_02845.
* 3,4-Dihydroxybenzoate <=> 4-Carboxy-2-hydroxymuconate semialdehyde. 3,4-Dihydroxybenzoate + Oxygen <=> 4-Carboxy-2-hydroxymuconate semialdehyde (R01632, EC 1.13.11.8). Catalysed by protocatechuate 4,5-dioxygenase, alpha chain: KI616_18040, ligA (KI616_18175); protocatechuate 4,5-dioxygenase, beta chain: KI616_18035, KI616_18170.
* Formate <=> CO2. Formate + NAD+ <=> H+ + CO2 + NADH (R00519, EC 1.17.1.9). Catalysed by formate dehydrogenase major subunit: KI616_07675, fdhF (KI616_17580); formate dehydrogenase iron-sulfur subunit: fdh3B (KI616_07680); formate dehydrogenase subunit gamma: KI616_07690; formate dehydrogenase beta subunit: KI616_17585.
* 4-Hydroxybenzoate <=> 3,4-Dihydroxybenzoate. 4-Hydroxybenzoate + Oxygen + NADPH + H+ <=> 3,4-Dihydroxybenzoate + NADP+ + H2O (R01298, EC 1.14.13.2). Catalysed by p-hydroxybenzoate 3-monooxygenase: pobA (KI616_13565).
* Benzoyl-CoA <=> 2,3-Epoxy-2,3-dihydrobenzoyl-CoA. Benzoyl-CoA + NADPH + H+ + Oxygen <=> 2,3-Epoxy-2,3-dihydrobenzoyl-CoA + NADP+ + H2O (R09555, EC 1.14.13.208). Catalysed by benzoyl-CoA 2,3-epoxidase subunit A: boxA (KI616_07630), boxA (KI616_12835); benzoyl-CoA 2,3-epoxidase subunit B: boxB (KI616_00735), boxB (KI616_07625), boxB (KI616_12830).
* 4-Hydroxybenzoate <=> 4-Hydroxybenzoyl-CoA. 4-Hydroxybenzoyl-CoA + H2O <=> 4-Hydroxybenzoate + CoA (R01301, EC 3.1.2.23). Catalysed by 4-hydroxybenzoyl-CoA thioesterase: KI616_18265.
* Benzoate <=> Benzoyl-CoA. ATP + Benzoate + CoA <=> AMP + Diphosphate + Benzoyl-CoA (R01422, EC 6.2.1.25). Catalysed by benzoate-CoA ligase: KI616_07605.
* 2,3-Dihydroxytoluene <=> 2-Hydroxy-6-keto-2,4-heptadienoate. 2,3-Dihydroxytoluene + Oxygen <=> 2-Hydroxy-6-keto-2,4-heptadienoate (R04089, EC 1.13.11.2). Catalysed by catechol 2,3-dioxygenase: KI616_01985.
* S-(Hydroxymethyl)glutathione <=> S-Formylglutathione. S-(Hydroxymethyl)glutathione + NAD+ <=> S-Formylglutathione + NADH + H+ (R06983, EC 1.1.1.284). Catalysed by S-(hydroxymethyl)glutathione dehydrogenase / alcohol dehydrogenase: KI616_21340.
* S-Formylglutathione <=> Formate. S-Formylglutathione + H2O <=> Formate + Glutathione (R00527, EC 3.1.2.12). Catalysed by S-formylglutathione hydrolase: fghA (KI616_21330).
* Methylamine <=> N-Methyl-L-glutamate. Methylamine + L-Glutamate <=> Ammonia + N-Methyl-L-glutamate (R01586, EC 2.1.1.21). Catalysed by methylamine---glutamate N-methyltransferase subunit A: KI616_05425; methylamine---glutamate N-methyltransferase subunit B: KI616_05430; methylamine---glutamate N-methyltransferase subunit C: KI616_05435.
* Toluene <=> o-Cresol. Toluene + Oxygen + NADH + H+ <=> o-Cresol + NAD+ + H2O (R03560, EC 1.14.13.243). Catalysed by phenol/toluene 2-monooxygenase (NADH) P3/A3: KI616_02005; phenol/toluene 2-monooxygenase (NADH) P1/A1: KI616_02015; phenol/toluene 2-monooxygenase (NADH) P2/A2: KI616_02010; phenol/toluene 2-monooxygenase (NADH) P4/A4: KI616_02000; phenol/toluene 2-monooxygenase (NADH) P5/A5: KI616_01995; phenol/toluene 2-monooxygenase (NADH) P0/A0: KI616_02020.
* o-Cresol <=> 2,3-Dihydroxytoluene. o-Cresol + Oxygen + NADH + H+ <=> 2,3-Dihydroxytoluene + NAD+ + H2O (R03608, EC 1.14.13.243). Catalysed by phenol/toluene 2-monooxygenase (NADH) P3/A3: KI616_02005; phenol/toluene 2-monooxygenase (NADH) P1/A1: KI616_02015; phenol/toluene 2-monooxygenase (NADH) P2/A2: KI616_02010; phenol/toluene 2-monooxygenase (NADH) P4/A4: KI616_02000; phenol/toluene 2-monooxygenase (NADH) P5/A5: KI616_01995; phenol/toluene 2-monooxygenase (NADH) P0/A0: KI616_02020.
* Toluene <=> 3-Cresol. Toluene + Oxygen + NADPH + H+ <=> 3-Cresol + NADP+ + H2O (R03562, EC 1.14.13.-). Catalysed by toluene monooxygenase system protein A: KI616_01925; toluene monooxygenase system protein B: KI616_01920; toluene monooxygenase system ferredoxin subunit: KI616_01915; toluene monooxygenase system protein D: KI616_01910; toluene monooxygenase system protein E: KI616_01905; toluene monooxygenase electron transfer component: KI616_01900.
* 3-Cresol <=> 2,3-Dihydroxytoluene. 3-Cresol + Oxygen + NADPH + H+ <=> 2,3-Dihydroxytoluene + NADP+ + H2O (R03566, EC 1.14.13.7). Catalysed by phenol 2-monooxygenase (NADPH): KI616_00115.
* 3-Hydroxybenzaldehyde <=> 3-Hydroxybenzoate. 3-Hydroxybenzaldehyde + NAD+ + H2O <=> 3-Hydroxybenzoate + NADH + H+ (R07667, EC 1.2.1.28). Catalysed by benzaldehyde dehydrogenase (NAD): KI616_02470, KI616_20700, KI616_24720.
* Toluene <=> 4-Cresol. Toluene + NADH + H+ + Oxygen <=> 4-Cresol + NAD+ + H2O (R05666, EC 1.14.13.236). Catalysed by toluene monooxygenase system protein A: KI616_01925; toluene monooxygenase system protein B: KI616_01920; toluene monooxygenase system ferredoxin subunit: KI616_01915; toluene monooxygenase system protein D: KI616_01910; toluene monooxygenase system protein E: KI616_01905; toluene monooxygenase electron transfer component: KI616_01900.
* 4-Hydroxybenzaldehyde <=> 4-Hydroxybenzoate. 4-Hydroxybenzaldehyde + NAD+ + H2O <=> 4-Hydroxybenzoate + NADH + H+ (R01293, EC 1.2.1.28). Catalysed by benzaldehyde dehydrogenase (NAD): KI616_02470, KI616_20700, KI616_24720.
* D-Gluconic acid <=> 6-Phospho-D-gluconate. ATP + D-Gluconic acid <=> ADP + 6-Phospho-D-gluconate (R01737, EC 2.7.1.12). Catalysed by gluconokinase: KI616_17170.
* D-Gluconic acid <=> 2-Keto-D-gluconic acid. D-Gluconic acid + NADP+ <=> 2-Keto-D-gluconic acid + NADPH + H+ (R01739, EC 1.1.1.215). Catalysed by glyoxylate/hydroxypyruvate/2-ketogluconate reductase: KI616_17655.
* L-Aspartate 4-semialdehyde <=> (2S,4S)-4-Hydroxy-2,3,4,5-tetrahydrodipicolinate. L-Aspartate 4-semialdehyde + Pyruvate <=> (2S,4S)-4-Hydroxy-2,3,4,5-tetrahydrodipicolinate + H2O (R10147, EC 4.3.3.7). Catalysed by 4-hydroxy-tetrahydrodipicolinate synthase: dapA (KI616_16375).
* 2-Hydroxy-5-carboxymethylmuconate semialdehyde <=> 5-Carboxymethyl-2-hydroxymuconate. 2-Hydroxy-5-carboxymethylmuconate semialdehyde + NADP+ + H2O <=> 5-Carboxymethyl-2-hydroxymuconate + NADPH + H+ (R04419, EC 1.1.1.312). Catalysed by 2-hydroxy-4-carboxymuconate semialdehyde hemiacetal dehydrogenase: KI616_18165.
* 2-Oxohept-3-enedioate <=> 2,4-Dihydroxyhept-2-enedioate. 2-Oxohept-3-enedioate + H2O <=> 2,4-Dihydroxyhept-2-enedioate (R04132, EC 4.2.1.-). Catalysed by 2-oxo-hept-3-ene-1,7-dioate hydratase: hpaH (KI616_01860).
* 3-Hydroxypimeloyl-CoA <=> 3-Oxopimeloyl-CoA. 3-Hydroxypimeloyl-CoA + NAD+ <=> 3-Oxopimeloyl-CoA + NADH + H+ (R05305, EC 1.1.1.35). Catalysed by 3-hydroxyacyl-CoA dehydrogenase / enoyl-CoA hydratase / 3-hydroxybutyryl-CoA epimerase: KI616_10185; 3-hydroxyacyl-CoA dehydrogenase: KI616_20445, KI616_23550.
* 3-Oxopimeloyl-CoA <=> Glutaryl-CoA. 3-Oxopimeloyl-CoA + CoA <=> Glutaryl-CoA + Acetyl-CoA (R05586, EC 2.3.1.16). Catalysed by acetyl-CoA acyltransferase: KI616_20440, KI616_21675, KI616_23545.
* Xanthine <=> Urate. Xanthine + NAD+ + H2O <=> Urate + NADH + H+ (R02103, EC 1.17.1.4). Catalysed by xanthine dehydrogenase small subunit: xdhA (KI616_20915); xanthine dehydrogenase large subunit: xdhB (KI616_20920).
* 5-Hydroxyisourate <=> 5-Hydroxy-2-oxo-4-ureido-2,5-dihydro-1H-imidazole-5-carboxylate. 5-Hydroxyisourate + H2O <=> 5-Hydroxy-2-oxo-4-ureido-2,5-dihydro-1H-imidazole-5-carboxylate (R06601, EC 3.5.2.17). Catalysed by 5-hydroxyisourate hydrolase: KI616_18145, uraH (KI616_21360).
* (S)-Allantoin <=> Allantoate. (S)-Allantoin + H2O <=> Allantoate (R02425, EC 3.5.2.5). Catalysed by allantoinase: puuE (KI616_21370).
* Urea <=> HCO3- + Ammonia. Urea + 2 H2O <=> HCO3- + 2 Ammonia (R13420, EC 3.5.1.5). Catalysed by urease subunit alpha: ureC (KI616_21510); urease subunit beta: KI616_21505; urease subunit gamma: KI616_21495.
* Ammonia <=> L-Glutamine. ATP + L-Glutamate + Ammonia <=> ADP + Orthophosphate + L-Glutamine (R00253, EC 6.3.1.2). Catalysed by glutamine synthetase: KI616_00540, KI616_00580, glnT (KI616_05420), glnA (KI616_09540), KI616_13505, KI616_14280, KI616_23160.
* (S)-Allantoin <=> (R)(-)-Allantoin (R03925, EC 5.1.99.3). Catalysed by allantoin racemase: KI616_00210, KI616_04190.
* Acrylic acid <=> Acrylamide. Acrylic acid + Ammonia <=> Acrylamide + H2O (R05551, EC 3.5.1.4). Catalysed by amidase: KI616_03690, KI616_17040.
* 3'-Phosphoadenylyl sulfate <=> Adenylyl sulfate. 3'-Phosphoadenylyl sulfate + H2O <=> Adenylyl sulfate + Orthophosphate (R00508, EC 3.1.3.7). Catalysed by 3'(2'), 5'-bisphosphate nucleotidase: cysQ (KI616_11140).
* Sulfite <=> Sulfate. Sulfite + Quinone + H2O <=> Sulfate + Hydroquinone (R11487, EC 1.8.5.6). Catalysed by sulfite dehydrogenase (quinone) subunit SoeA: KI616_02545; sulfite dehydrogenase (quinone) subunit SoeB: KI616_02540; sulfite dehydrogenase (quinone) subunit SoeC: KI616_02535.
* O-Succinyl-L-homoserine + Hydrogen sulfide <=> L-Homocysteine + Succinate (R01288, EC 2.5.1.-). Catalysed by O-succinylhomoserine sulfhydrylase: KI616_08305.
* Hydrogen sulfide <=> Polysulfide. n Hydrogen sulfide + n Quinone <=> Polysulfide + n Hydroquinone (R10152, EC 1.8.5.4). Catalysed by sulfide:quinone oxidoreductase: KI616_09305, KI616_14155.
* Anthranilate <=> Anthraniloyl-CoA. ATP + Anthranilate + CoA <=> AMP + Diphosphate + Anthraniloyl-CoA (R00982, EC 6.2.1.32). Catalysed by 2-aminobenzoate-CoA ligase: KI616_23980.
* Anthraniloyl-CoA <=> 2-Amino-5-oxocyclohex-1-enecarbonyl-CoA. Anthraniloyl-CoA + Oxygen + 2 NADH + 2 H+ <=> 2-Amino-5-oxocyclohex-1-enecarbonyl-CoA + H2O + 2 NAD+ (R03998, EC 1.14.13.40). Catalysed by anthraniloyl-CoA monooxygenase: KI616_23960.
* Anthraniloyl-CoA <=> 2-Amino-5-oxocyclohex-1-enecarbonyl-CoA. Anthraniloyl-CoA + Oxygen + 2 NADPH + 2 H+ <=> 2-Amino-5-oxocyclohex-1-enecarbonyl-CoA + H2O + 2 NADP+ (R03999, EC 1.14.13.40). Catalysed by anthraniloyl-CoA monooxygenase: KI616_23960.
* Nitrogen <=> Ammonia. 16 ATP + Nitrogen + 8 Reduced ferredoxin + 8 H+ + 16 H2O <=> 16 Orthophosphate + 16 ADP + 8 Oxidized ferredoxin + 2 Ammonia + Hydrogen (R05185, EC 1.18.6.1). Catalysed by nitrogenase molybdenum-iron protein alpha chain: nifD; nitrogenase iron protein NifH: nifH; nitrogenase molybdenum-iron protein beta chain: nifK.
* Thiosulfate <=> Sulfite. Thiosulfate + Cyanide ion <=> Sulfite + Thiocyanate (R01931, EC 2.8.1.1). Catalysed by thiosulfate/3-mercaptopyruvate sulfurtransferase: KI616_01055, KI616_16455; thiosulfate sulfurtransferase: KI616_19350.
* Parapyruvate <=> Pyruvate. Parapyruvate <=> 2 Pyruvate (R00008, EC 4.1.3.17). Catalysed by 4-hydroxy-4-methyl-2-oxoglutarate aldolase: ligK (KI616_18185).
* D-Glucose 1-phosphate <=> UDP-glucose. UTP + D-Glucose 1-phosphate <=> Diphosphate + UDP-glucose (R00289, EC 2.7.7.9). Catalysed by UTP--glucose-1-phosphate uridylyltransferase: galU (KI616_20045).
* UDP-glucose <=> UDP-glucuronate. UDP-glucose + H2O + 2 NAD+ <=> UDP-glucuronate + 2 NADH + 2 H+ (R00286, EC 1.1.1.22). Catalysed by UDPglucose 6-dehydrogenase: KI616_08845, KI616_15145.
* Trithionate <=> HSO3-. Trithionate + HO- + NAD+ + 2 H2O <=> 3 HSO3- + NADH + H+ (R00295, EC 1.8.1.22). Catalysed by dissimilatory sulfite reductase alpha subunit: dsrA; dissimilatory sulfite reductase beta subunit: dsrB; dissimilatory sulfite reductase flavoprotein subunit: KI616_02595.
* 4-Carboxy-4-hydroxy-2-oxoadipate <=> Pyruvate + Oxaloacetate. 4-Carboxy-4-hydroxy-2-oxoadipate <=> Oxaloacetate + Pyruvate (R00350, EC 4.1.3.17). Catalysed by 4-hydroxy-4-methyl-2-oxoglutarate aldolase: ligK.
* O-Phospho-L-serine <=> L-Serine. O-Phospho-L-serine + H2O <=> L-Serine + Orthophosphate (R00582, EC 3.1.3.3). Catalysed by phosphoserine phosphatase: serB (KI616_11185); phosphoserine phosphatase: KI616_08670.
